A KEGG organism pathway
Organism: Coccomyxa subellipsoidea (Eukaryotes > Plants > Green algae > Trebouxiophyceae) (part 1 of 2)
Derived from the reference map by orthology, which does not show that the pathway is active here.

Reaction sequence 1
1. L-Glutamate => L-Glutamyl-tRNA(Glu). tRNA(Glu) + L-Glutamate + ATP <=> L-Glutamyl-tRNA(Glu) + Diphosphate + AMP (R05578, EC 6.1.1.17). Catalysed by glutamyl-tRNA synthetase: COCSUDRAFT_12396, COCSUDRAFT_47622.
2. L-Glutamyl-tRNA(Glu) => (S)-4-Amino-5-oxopentanoate. L-Glutamyl-tRNA(Glu) + NADPH + H+ <=> (S)-4-Amino-5-oxopentanoate + tRNA(Glu) + NADP+ (R04109, EC 1.2.1.70). Catalysed by glutamyl-tRNA reductase: COCSUDRAFT_14561.
3. (S)-4-Amino-5-oxopentanoate => 5-Aminolevulinate. 5-Aminolevulinate <=> (S)-4-Amino-5-oxopentanoate (R02272, EC 5.4.3.8). Catalysed by glutamate-1-semialdehyde 2,1-aminomutase: COCSUDRAFT_29973.
4. 5-Aminolevulinate => Porphobilinogen. 2 5-Aminolevulinate <=> Porphobilinogen + 2 H2O (R00036, EC 4.2.1.24). Catalysed by porphobilinogen synthase: COCSUDRAFT_48948.
5. Porphobilinogen => Hydroxymethylbilane. 4 Porphobilinogen + H2O <=> Hydroxymethylbilane + 4 Ammonia (R00084, EC 2.5.1.61). Catalysed by hydroxymethylbilane synthase: COCSUDRAFT_53003.
6. Hydroxymethylbilane => Uroporphyrinogen III. Hydroxymethylbilane <=> Uroporphyrinogen III + H2O (R03165, EC 4.2.1.75). Catalysed by uroporphyrinogen-III synthase: COCSUDRAFT_37532.
7. Uroporphyrinogen III => Coproporphyrinogen III. Uroporphyrinogen III <=> Coproporphyrinogen III + 4 CO2 (R03197, EC 4.1.1.37). Catalysed by uroporphyrinogen decarboxylase: COCSUDRAFT_11046, COCSUDRAFT_36798.
8. Coproporphyrinogen III => Protoporphyrinogen IX. Coproporphyrinogen III + Oxygen <=> Protoporphyrinogen IX + 2 CO2 + 2 H2O (R03220, EC 1.3.3.3). Catalysed by coproporphyrinogen III oxidase: COCSUDRAFT_17262, COCSUDRAFT_38117.
9. Protoporphyrinogen IX => Protoporphyrin. Protoporphyrinogen IX + 3 Oxygen <=> Protoporphyrin + 3 Hydrogen peroxide (R03222, EC 1.3.3.4). Catalysed by protoporphyrinogen/coproporphyrinogen III oxidase: COCSUDRAFT_43582.
10. Protoporphyrin => Heme. Protoporphyrin + Fe2+ <=> Heme + 2 H+ (R00310, EC 4.98.1.1). Catalysed by protoporphyrin/coproporphyrin ferrochelatase: COCSUDRAFT_37848.

Reaction sequence 2
1. D-Fructose 6-phosphate => D-Mannose 6-phosphate. D-Mannose 6-phosphate <=> D-Fructose 6-phosphate (R00772, EC 5.3.1.8). Catalysed by mannose-6-phosphate isomerase: COCSUDRAFT_30417, COCSUDRAFT_44335, COCSUDRAFT_44336.
2. D-Mannose 6-phosphate <=> D-Mannose 1-phosphate (R01818, EC 5.4.2.8). Catalysed by phosphomannomutase: COCSUDRAFT_46221, COCSUDRAFT_64649.
3. D-Mannose 1-phosphate => GDP-mannose. GTP + D-Mannose 1-phosphate <=> Diphosphate + GDP-mannose (R00885, EC 2.7.7.13). Catalysed by mannose-1-phosphate guanylyltransferase: COCSUDRAFT_26874.
4. GDP-mannose <=> GDP-L-galactose (R00889, EC 5.1.3.18). Catalysed by GDP-D-mannose 3', 5'-epimerase: COCSUDRAFT_52441.
5. GDP-L-galactose => beta-L-Galactose 1-phosphate. GDP-L-galactose + D-Mannose 1-phosphate <=> beta-L-Galactose 1-phosphate + GDP-mannose (R07678, EC 2.7.7.69). Catalysed by GDP-L-galactose phosphorylase: COCSUDRAFT_13851.
6. beta-L-Galactose 1-phosphate => L-Galactose. beta-L-Galactose 1-phosphate + H2O <=> L-Galactose + Orthophosphate (R07674, EC 3.1.3.93). Catalysed by inositol-phosphate phosphatase / L-galactose 1-phosphate phosphatase: COCSUDRAFT_47143.
7. L-Galactose => L-Galactono-1,4-lactone. L-Galactose + NAD+ <=> L-Galactono-1,4-lactone + NADH + H+ (R07675, EC 1.1.1.316). Catalysed by L-galactose dehydrogenase: COCSUDRAFT_18370, COCSUDRAFT_34922.
8. L-Galactono-1,4-lactone => Ascorbate. L-Galactono-1,4-lactone + 2 Ferricytochrome c <=> Ascorbate + 2 Ferrocytochrome c + 2 H+ (R00640, EC 1.3.2.3). Catalysed by L-galactono-1,4-lactone dehydrogenase: COCSUDRAFT_38144.

Reaction sequence 3
1. Phytyl diphosphate + Homogentisate => 2-Methyl-6-phytylquinol. Phytyl diphosphate + Homogentisate <=> 2-Methyl-6-phytylquinol + Diphosphate + CO2 (R07500, EC 2.5.1.115). Catalysed by homogentisate phytyltransferase / homogentisate geranylgeranyltransferase: COCSUDRAFT_31305.
2. 2-Methyl-6-phytylquinol => 2,3-Dimethyl-5-phytylquinol. 2-Methyl-6-phytylquinol + S-Adenosyl-L-methionine <=> 2,3-Dimethyl-5-phytylquinol + S-Adenosyl-L-homocysteine (R07501, EC 2.1.1.295). Catalysed by MPBQ/MSBQ methyltransferase: COCSUDRAFT_12124; MPBQ/MSBQ methyltransferase: COCSUDRAFT_58884.
3. 2,3-Dimethyl-5-phytylquinol <=> gamma-Tocopherol (R07502, EC 5.5.1.24). Catalysed by tocopherol cyclase: COCSUDRAFT_12504.
4. gamma-Tocopherol => alpha-Tocopherol. S-Adenosyl-L-methionine + gamma-Tocopherol <=> S-Adenosyl-L-homocysteine + alpha-Tocopherol (R07236, EC 2.1.1.95). Catalysed by tocopherol O-methyltransferase: COCSUDRAFT_33371.
5. From the product of step 1: 2-Methyl-6-phytylquinol <=> delta-Tocopherol (R07503, EC 5.5.1.24). Catalysed by tocopherol cyclase: COCSUDRAFT_12504.
6. delta-Tocopherol => beta-Tocopherol. delta-Tocopherol + S-Adenosyl-L-methionine <=> beta-Tocopherol + S-Adenosyl-L-homocysteine (R07504, EC 2.1.1.95). Catalysed by tocopherol O-methyltransferase: COCSUDRAFT_33371.
7. From the substrate of step 1: Geranylgeranyl diphosphate + Homogentisate => 6-Geranylgeranyl-2-methylbenzene-1,4-diol. Geranylgeranyl diphosphate + Homogentisate <=> Diphosphate + 6-Geranylgeranyl-2-methylbenzene-1,4-diol + CO2 (R10708, EC 2.5.1.116). Catalysed by homogentisate phytyltransferase / homogentisate geranylgeranyltransferase: COCSUDRAFT_31305.
8. 6-Geranylgeranyl-2-methylbenzene-1,4-diol => 6-Geranylgeranyl-2,3-dimethylbenzene-1,4-diol. S-Adenosyl-L-methionine + 6-Geranylgeranyl-2-methylbenzene-1,4-diol <=> S-Adenosyl-L-homocysteine + 6-Geranylgeranyl-2,3-dimethylbenzene-1,4-diol (R10710, EC 2.1.1.295). Catalysed by MPBQ/MSBQ methyltransferase: COCSUDRAFT_12124; MPBQ/MSBQ methyltransferase: COCSUDRAFT_58884.
9. 6-Geranylgeranyl-2,3-dimethylbenzene-1,4-diol => gamma-Tocotrienol. gamma-Tocotrienol <=> 6-Geranylgeranyl-2,3-dimethylbenzene-1,4-diol (R10624, EC 5.5.1.24). Catalysed by tocopherol cyclase: COCSUDRAFT_12504.
10. gamma-Tocotrienol => alpha-Tocotrienol. S-Adenosyl-L-methionine + gamma-Tocotrienol <=> S-Adenosyl-L-homocysteine + alpha-Tocotrienol (R10491, EC 2.1.1.95). Catalysed by tocopherol O-methyltransferase: COCSUDRAFT_33371.
11. From the product of step 7: 6-Geranylgeranyl-2-methylbenzene-1,4-diol => delta-Tocotrienol. delta-Tocotrienol <=> 6-Geranylgeranyl-2-methylbenzene-1,4-diol (R10623, EC 5.5.1.24). Catalysed by tocopherol cyclase: COCSUDRAFT_12504.
12. delta-Tocotrienol => beta-Tocotrienol. S-Adenosyl-L-methionine + delta-Tocotrienol <=> S-Adenosyl-L-homocysteine + beta-Tocotrienol (R10492, EC 2.1.1.95). Catalysed by tocopherol O-methyltransferase: COCSUDRAFT_33371.

Reaction sequence 4
1. UMP <=> UDP. ATP + UMP <=> ADP + UDP (R00158, EC 2.7.4.14). Catalysed by UMP-CMP kinase: COCSUDRAFT_17307, COCSUDRAFT_17599.
2. UDP <=> UTP. ATP + UDP <=> ADP + UTP (R00156, EC 2.7.4.6). Catalysed by nucleoside-diphosphate kinase: COCSUDRAFT_25723, COCSUDRAFT_33687.
3. UTP => CTP. ATP + UTP + Ammonia <=> ADP + Orthophosphate + CTP (R00571, EC 6.3.4.2). Catalysed by CTP synthase: COCSUDRAFT_25157. Alternatively: ATP + UTP + L-Glutamine + H2O <=> ADP + Orthophosphate + CTP + L-Glutamate (R00573, EC 6.3.4.2). Catalysed by CTP synthase: COCSUDRAFT_25157.
4. CTP <=> CDP. ATP + CDP <=> ADP + CTP (R00570, EC 2.7.4.6). Catalysed by nucleoside-diphosphate kinase: COCSUDRAFT_25723, COCSUDRAFT_33687.

Reaction sequence 5
1. L-Aspartate => Iminoaspartate. L-Aspartate + Oxygen <=> Iminoaspartate + Hydrogen peroxide (R00481, EC 1.4.3.16). Catalysed by L-aspartate oxidase: COCSUDRAFT_47995.
2. Iminoaspartate => Quinolinate. Quinolinate + 2 H2O + Orthophosphate <=> Iminoaspartate + Glycerone phosphate (R04292, EC 2.5.1.72). Catalysed by quinolinate synthase: COCSUDRAFT_23649.
3. Quinolinate => Nicotinate D-ribonucleotide. Nicotinate D-ribonucleotide + Diphosphate + CO2 <=> Quinolinate + 5-Phospho-alpha-D-ribose 1-diphosphate (R03348, EC 2.4.2.19). Catalysed by nicotinate-nucleotide pyrophosphorylase (carboxylating): COCSUDRAFT_20295.
4. Nicotinate D-ribonucleotide => Deamino-NAD+. ATP + Nicotinate D-ribonucleotide <=> Diphosphate + Deamino-NAD+ (R03005, EC 2.7.7.1, 2.7.7.18). Catalysed by nicotinamide mononucleotide adenylyltransferase: COCSUDRAFT_30844.
5. Deamino-NAD+ => NAD+. ATP + Deamino-NAD+ + L-Glutamine + H2O <=> AMP + Diphosphate + NAD+ + L-Glutamate (R00257, EC 6.3.5.1). Catalysed by NAD+ synthase (glutamine-hydrolysing): COCSUDRAFT_15714.

Reaction sequence 6
1. Pimeloyl-[acyl-carrier protein] => 8-Amino-7-oxononanoate. Pimeloyl-[acyl-carrier protein] + L-Alanine <=> 8-Amino-7-oxononanoate + Acyl-carrier protein + CO2 (R10124, EC 2.3.1.47). Catalysed by 8-amino-7-oxononanoate synthase: COCSUDRAFT_34890, COCSUDRAFT_55900.
2. New starting compound: Pimeloyl-CoA => 8-Amino-7-oxononanoate. Pimeloyl-CoA + L-Alanine <=> 8-Amino-7-oxononanoate + CoA + CO2 (R03210, EC 2.3.1.47). Catalysed by 8-amino-7-oxononanoate synthase: COCSUDRAFT_34890, COCSUDRAFT_55900.
3. 8-Amino-7-oxononanoate => 7,8-Diaminononanoate. S-Adenosyl-L-methionine + 8-Amino-7-oxononanoate <=> S-Adenosyl-4-methylthio-2-oxobutanoate + 7,8-Diaminononanoate (R03231, EC 2.6.1.62). Catalysed by bifunctional dethiobiotin synthetase / spermidine---8-amino-7-oxononanoate transaminase: COCSUDRAFT_810.
4. 7,8-Diaminononanoate => Dethiobiotin. ATP + 7,8-Diaminononanoate + CO2 <=> ADP + Orthophosphate + Dethiobiotin (R03182, EC 6.3.3.3). Catalysed by bifunctional dethiobiotin synthetase / spermidine---8-amino-7-oxononanoate transaminase: COCSUDRAFT_810.
5. Dethiobiotin => Biotin. Dethiobiotin + Sulfur donor + 2 S-Adenosyl-L-methionine + 2 e- + 2 H+ <=> Biotin + 2 L-Methionine + 2 5'-Deoxyadenosine (R01078, EC 2.8.1.6). Catalysed by biotin synthase: COCSUDRAFT_45922.

Reaction sequence 7
1. IMP => N6-(1,2-Dicarboxyethyl)-AMP. GTP + IMP + L-Aspartate <=> GDP + Orthophosphate + N6-(1,2-Dicarboxyethyl)-AMP (R01135, EC 6.3.4.4). Catalysed by adenylosuccinate synthase: COCSUDRAFT_47829.
2. N6-(1,2-Dicarboxyethyl)-AMP => AMP. N6-(1,2-Dicarboxyethyl)-AMP <=> Fumarate + AMP (R01083, EC 4.3.2.2). Catalysed by adenylosuccinate lyase: COCSUDRAFT_43912.
3. AMP => ADP. ATP + AMP <=> 2 ADP (R00127, EC 2.7.4.3). Catalysed by adenylate kinase: COCSUDRAFT_17923, COCSUDRAFT_29851, COCSUDRAFT_32281, COCSUDRAFT_65858; adenylate kinase: COCSUDRAFT_16595.
4. ADP => ATP. ATP + NDP <=> ADP + Nucleoside triphosphate (R00331, EC 2.7.4.6). Catalysed by nucleoside-diphosphate kinase: COCSUDRAFT_25723, COCSUDRAFT_33687.

Reaction sequence 8
1. Tetrahydrofolate => 5,10-Methylenetetrahydrofolate. 5,10-Methylenetetrahydrofolate + Glycine + H2O <=> Tetrahydrofolate + L-Serine (R00945, EC 2.1.2.1). Catalysed by glycine hydroxymethyltransferase: COCSUDRAFT_59654, COCSUDRAFT_65461.
2. 5,10-Methylenetetrahydrofolate <=> 5,10-Methenyltetrahydrofolate. 5,10-Methylenetetrahydrofolate + NADP+ <=> 5,10-Methenyltetrahydrofolate + NADPH (R01220, EC 1.5.1.5). Catalysed by methylenetetrahydrofolate dehydrogenase (NADP+) / methenyltetrahydrofolate cyclohydrolase: COCSUDRAFT_26703.
3. 5,10-Methenyltetrahydrofolate <=> 10-Formyltetrahydrofolate. 5,10-Methenyltetrahydrofolate + H2O <=> 10-Formyltetrahydrofolate + H+ (R01655, EC 3.5.4.9). Catalysed by methylenetetrahydrofolate dehydrogenase (NADP+) / methenyltetrahydrofolate cyclohydrolase: COCSUDRAFT_26703.
4. 10-Formyltetrahydrofolate => Tetrahydrofolate. Tetrahydrofolate + Formate + ATP <=> ADP + Orthophosphate + 10-Formyltetrahydrofolate (R00943, EC 6.3.4.3). Catalysed by formate--tetrahydrofolate ligase: COCSUDRAFT_52184.

Reaction sequence 9
1. Octanoyl-[acp] => [Lipoyl-carrier protein E2]-N6-octanoyl-L-lysine. Octanoyl-[acp] + Lipoyl-carrier protein E2 <=> [Lipoyl-carrier protein E2]-N6-octanoyl-L-lysine + Acyl-carrier protein (R12427, EC 2.3.1.181). Catalysed by lipoyl(octanoyl) transferase: COCSUDRAFT_16622.
2. [Lipoyl-carrier protein E2]-N6-octanoyl-L-lysine => Enzyme N6-(dihydrolipoyl)lysine. [Lipoyl-carrier protein E2]-N6-octanoyl-L-lysine + [Fe-S] cluster scaffold protein carrying a [4Fe-4S]2+ cluster + 2 S-Adenosyl-L-methionine + 2 Reduced [2Fe-2S] ferredoxin + 8 H+ <=> Enzyme N6-(dihydrolipoyl)lysine + [Fe-S] cluster scaffold protein + 2 Hydrogen sulfide + 4 Fe2+ + 2 L-Methionine + 2 5'-Deoxyadenosine + 2 Oxidized [2Fe-2S] ferredoxin (R12423, EC 2.8.1.8). Catalysed by lipoyl synthase: COCSUDRAFT_26680, COCSUDRAFT_48852.
3. From the substrate of step 1: Octanoyl-[acp] => [Glycine cleavage system H]-N6-octanoyl-L-lysine. Octanoyl-[acp] + Glycine cleavage system H <=> [Glycine cleavage system H]-N6-octanoyl-L-lysine + Acyl-carrier protein (R12428, EC 2.3.1.181). Catalysed by lipoyl(octanoyl) transferase: COCSUDRAFT_16622; lipoyl(octanoyl) transferase 2: COCSUDRAFT_10998.
4. [Glycine cleavage system H]-N6-octanoyl-L-lysine => Dihydrolipoylprotein. [Glycine cleavage system H]-N6-octanoyl-L-lysine + [Fe-S] cluster scaffold protein carrying a [4Fe-4S]2+ cluster + 2 S-Adenosyl-L-methionine + 2 Reduced [2Fe-2S] ferredoxin + 8 H+ <=> Dihydrolipoylprotein + [Fe-S] cluster scaffold protein + 2 Hydrogen sulfide + 4 Fe2+ + 2 L-Methionine + 2 5'-Deoxyadenosine + 2 Oxidized [2Fe-2S] ferredoxin (R12424, EC 2.8.1.8). Catalysed by lipoyl synthase: COCSUDRAFT_26680, COCSUDRAFT_48852.

Reaction sequence 10
1. L-Glutamate => gamma-L-Glutamyl-L-cysteine. ATP + L-Glutamate + L-Cysteine <=> ADP + Orthophosphate + gamma-L-Glutamyl-L-cysteine (R00894, EC 6.3.2.2). Catalysed by glutamate---cysteine ligase: COCSUDRAFT_29492.
2. gamma-L-Glutamyl-L-cysteine => Glutathione. ATP + gamma-L-Glutamyl-L-cysteine + Glycine <=> ADP + Orthophosphate + Glutathione (R00497, EC 6.3.2.3). Catalysed by glutathione synthase: COCSUDRAFT_52209.

Reaction sequence 11
1. Homogentisate + all-trans-Nonaprenyl diphosphate => 2-Methyl-6-solanyl-1,4-benzoquinol. Homogentisate + all-trans-Nonaprenyl diphosphate <=> 2-Methyl-6-solanyl-1,4-benzoquinol + Diphosphate + CO2 (R08782, EC 2.5.1.117). Catalysed by homogentisate solanesyltransferase: COCSUDRAFT_15913.
2. 2-Methyl-6-solanyl-1,4-benzoquinol => Plastoquinol-9. S-Adenosyl-L-methionine + 2-Methyl-6-solanyl-1,4-benzoquinol <=> S-Adenosyl-L-homocysteine + Plastoquinol-9 (R10709, EC 2.1.1.295). Catalysed by MPBQ/MSBQ methyltransferase: COCSUDRAFT_12124; MPBQ/MSBQ methyltransferase: COCSUDRAFT_58884.

Reaction sequence 12 (genes listed for only part of it)
1. Chorismate <=> Isochorismate (R01717, EC 5.4.4.2). Catalysed by isochorismate synthase / 2-succinyl-5-enolpyruvyl-6-hydroxy-3-cyclohexene-1-carboxylate synthase / 2-succinyl-6-hydroxy-2,4-cyclohexadiene-1-carboxylate synthase / o-succinylbenzoate synthase: COCSUDRAFT_11397.
2. Isochorismate => 2-Succinyl-5-enolpyruvyl-6-hydroxy-3-cyclohexene-1-carboxylate. Isochorismate + 2-Oxoglutarate <=> 2-Succinyl-5-enolpyruvyl-6-hydroxy-3-cyclohexene-1-carboxylate + CO2 (R08165, EC 2.2.1.9). Catalysed by isochorismate synthase / 2-succinyl-5-enolpyruvyl-6-hydroxy-3-cyclohexene-1-carboxylate synthase / 2-succinyl-6-hydroxy-2,4-cyclohexadiene-1-carboxylate synthase / o-succinylbenzoate synthase: COCSUDRAFT_11397.
3. 2-Succinyl-5-enolpyruvyl-6-hydroxy-3-cyclohexene-1-carboxylate => (1R,6R)-6-Hydroxy-2-succinylcyclohexa-2,4-diene-1-carboxylate. 2-Succinyl-5-enolpyruvyl-6-hydroxy-3-cyclohexene-1-carboxylate <=> (1R,6R)-6-Hydroxy-2-succinylcyclohexa-2,4-diene-1-carboxylate + Pyruvate (R08166, EC 4.2.99.20). Catalysed by isochorismate synthase / 2-succinyl-5-enolpyruvyl-6-hydroxy-3-cyclohexene-1-carboxylate synthase / 2-succinyl-6-hydroxy-2,4-cyclohexadiene-1-carboxylate synthase / o-succinylbenzoate synthase: COCSUDRAFT_11397.
4. (1R,6R)-6-Hydroxy-2-succinylcyclohexa-2,4-diene-1-carboxylate => 2-Succinylbenzoate. 2-Succinylbenzoate + H2O <=> (1R,6R)-6-Hydroxy-2-succinylcyclohexa-2,4-diene-1-carboxylate (R04031, EC 4.2.1.113). Catalysed by isochorismate synthase / 2-succinyl-5-enolpyruvyl-6-hydroxy-3-cyclohexene-1-carboxylate synthase / 2-succinyl-6-hydroxy-2,4-cyclohexadiene-1-carboxylate synthase / o-succinylbenzoate synthase: COCSUDRAFT_11397.
5. 2-Succinylbenzoate => 2-Succinylbenzoyl-CoA. ATP + 2-Succinylbenzoate + CoA <=> AMP + Diphosphate + 2-Succinylbenzoyl-CoA (R04030, EC 6.2.1.26). Catalysed by o-succinylbenzoate---CoA ligase: COCSUDRAFT_61706.
6. 2-Succinylbenzoyl-CoA => 1,4-Dihydroxy-2-naphthoyl-CoA. 2-Succinylbenzoyl-CoA <=> 1,4-Dihydroxy-2-naphthoyl-CoA + H2O (R07263, EC 4.1.3.36). Catalysed by naphthoate synthase: COCSUDRAFT_37599.
7. 1,4-Dihydroxy-2-naphthoyl-CoA => 1,4-Dihydroxy-2-naphthoate. Reaction R07262. No gene is listed for this step.
8. 1,4-Dihydroxy-2-naphthoate => 2-Carboxy-1,4-naphthoquinone. Reaction R12254. No gene is listed for this step.
9. 2-Carboxy-1,4-naphthoquinone + Phytyl diphosphate => 2-Phytyl-1,4-naphthoquinone. Phytyl diphosphate + 2-Carboxy-1,4-naphthoquinone <=> 2-Phytyl-1,4-naphthoquinone + Diphosphate + CO2 (R12255, EC 2.5.1.130). Catalysed by 2-carboxy-1,4-naphthoquinone phytyltransferase: COCSUDRAFT_57519.
10. 2-Phytyl-1,4-naphthoquinone => Demethylphylloquinol. 2-Phytyl-1,4-naphthoquinone + NADPH + H+ <=> Demethylphylloquinol + NADP+ (R11061, EC 1.6.5.12). Catalysed by demethylphylloquinone reductase: COCSUDRAFT_12331.
11. Demethylphylloquinol => Phylloquinol. Demethylphylloquinol + S-Adenosyl-L-methionine <=> Phylloquinol + S-Adenosyl-L-homocysteine (R04994, EC 2.1.1.329). Catalysed by demethylphylloquinol methyltransferase: COCSUDRAFT_11335.

Reaction sequence 13 (genes listed for only part of it)
1. Malonyl-[acyl-carrier protein] => Malonyl-[acp] methyl ester. Reaction R09543. No gene is listed for this step.
2. Malonyl-[acp] methyl ester => 3-Ketoglutaryl-[acp] methyl ester. Malonyl-[acp] methyl ester + Malonyl-[acyl-carrier protein] <=> 3-Ketoglutaryl-[acp] methyl ester + CO2 + Acyl-carrier protein (R10115, EC 2.3.1.179). Catalysed by 3-oxoacyl-[acyl-carrier-protein] synthase II: COCSUDRAFT_11277, COCSUDRAFT_54810, COCSUDRAFT_54967.
3. 3-Ketoglutaryl-[acp] methyl ester => 3-Hydroxyglutaryl-[acp] methyl ester. 3-Ketoglutaryl-[acp] methyl ester + NADPH + H+ <=> 3-Hydroxyglutaryl-[acp] methyl ester + NADP+ (R10116, EC 1.1.1.100). Catalysed by 3-oxoacyl-[acyl-carrier protein] reductase: COCSUDRAFT_31421, COCSUDRAFT_33281.
4. 3-Hydroxyglutaryl-[acp] methyl ester => Enoylglutaryl-[acp] methyl ester. 3-Hydroxyglutaryl-[acp] methyl ester <=> Enoylglutaryl-[acp] methyl ester + H2O (R10117, EC 4.2.1.59). Catalysed by 3-hydroxyacyl-[acyl-carrier-protein] dehydratase: COCSUDRAFT_53697.
5. Enoylglutaryl-[acp] methyl ester => Glutaryl-[acp] methyl ester. Enoylglutaryl-[acp] methyl ester + NADPH + H+ <=> Glutaryl-[acp] methyl ester + NADP+ (R10118, EC 1.3.1.10). Catalysed by enoyl-[acyl-carrier protein] reductase I: COCSUDRAFT_65820.
6. Glutaryl-[acp] methyl ester => 3-Ketopimeloyl-[acp] methyl ester. Glutaryl-[acp] methyl ester + Malonyl-[acyl-carrier protein] <=> 3-Ketopimeloyl-[acp] methyl ester + CO2 + Acyl-carrier protein (R10119, EC 2.3.1.179). Catalysed by 3-oxoacyl-[acyl-carrier-protein] synthase II: COCSUDRAFT_11277, COCSUDRAFT_54810, COCSUDRAFT_54967.
7. 3-Ketopimeloyl-[acp] methyl ester => 3-Hydroxypimeloyl-[acp] methyl ester. 3-Ketopimeloyl-[acp] methyl ester + NADPH + H+ <=> 3-Hydroxypimeloyl-[acp] methyl ester + NADP+ (R10120, EC 1.1.1.100). Catalysed by 3-oxoacyl-[acyl-carrier protein] reductase: COCSUDRAFT_31421, COCSUDRAFT_33281.
8. 3-Hydroxypimeloyl-[acp] methyl ester => Enoylpimeloyl-[acp] methyl ester. 3-Hydroxypimeloyl-[acp] methyl ester <=> Enoylpimeloyl-[acp] methyl ester + H2O (R10121, EC 4.2.1.59). Catalysed by 3-hydroxyacyl-[acyl-carrier-protein] dehydratase: COCSUDRAFT_53697.
9. Enoylpimeloyl-[acp] methyl ester => Pimeloyl-[acyl-carrier protein] methyl ester. Enoylpimeloyl-[acp] methyl ester + NADPH + H+ <=> Pimeloyl-[acyl-carrier protein] methyl ester + NADP+ (R10122, EC 1.3.1.10). Catalysed by enoyl-[acyl-carrier protein] reductase I: COCSUDRAFT_65820.
10. Pimeloyl-[acyl-carrier protein] methyl ester => Pimeloyl-[acyl-carrier protein]. Reaction R09725. No gene is listed for this step.

Reaction sequence 14 (genes listed for only part of it)
1. L-Glutamyl-tRNA(Glu) => (S)-4-Amino-5-oxopentanoate. Reaction R04109 (COCSUDRAFT_14561), as in step 2 of reaction sequence 1.
2. (S)-4-Amino-5-oxopentanoate => 5-Aminolevulinate. Reaction R02272 (COCSUDRAFT_29973), as in step 3 of reaction sequence 1.
3. 5-Aminolevulinate => Porphobilinogen. Reaction R00036 (COCSUDRAFT_48948), as in step 4 of reaction sequence 1.
4. Porphobilinogen => Hydroxymethylbilane. Reaction R00084 (COCSUDRAFT_53003), as in step 5 of reaction sequence 1.
5. Hydroxymethylbilane => Uroporphyrinogen III. Reaction R03165 (COCSUDRAFT_37532), as in step 6 of reaction sequence 1.
6. Uroporphyrinogen III => Coproporphyrinogen III. Reaction R03197 (COCSUDRAFT_11046, COCSUDRAFT_36798), as in step 7 of reaction sequence 1.
7. Coproporphyrinogen III => Coproporphyrin III. Coproporphyrinogen III + 3 Oxygen <=> Coproporphyrin III + 3 Hydrogen peroxide (R04178, EC 1.3.3.15). Catalysed by protoporphyrinogen/coproporphyrinogen III oxidase: COCSUDRAFT_43582.
8. Coproporphyrin III => Fe-coproporphyrin III. Fe-coproporphyrin III + 2 H+ <=> Coproporphyrin III + Fe2+ (R11329, EC 4.99.1.9). Catalysed by protoporphyrin/coproporphyrin ferrochelatase: COCSUDRAFT_37848.
9. Fe-coproporphyrin III => Heme. Reaction R11522. No gene is listed for this step.

Reaction sequence 15 (genes listed for only part of it)
1. L-Glutamyl-tRNA(Glu) => (S)-4-Amino-5-oxopentanoate. Reaction R04109 (COCSUDRAFT_14561), as in step 2 of reaction sequence 1.
2. (S)-4-Amino-5-oxopentanoate => 5-Aminolevulinate. Reaction R02272 (COCSUDRAFT_29973), as in step 3 of reaction sequence 1.
3. 5-Aminolevulinate => Porphobilinogen. Reaction R00036 (COCSUDRAFT_48948), as in step 4 of reaction sequence 1.
4. Porphobilinogen => Hydroxymethylbilane. Reaction R00084 (COCSUDRAFT_53003), as in step 5 of reaction sequence 1.
5. Hydroxymethylbilane => Uroporphyrinogen III. Reaction R03165 (COCSUDRAFT_37532), as in step 6 of reaction sequence 1.
6. Uroporphyrinogen III => Precorrin 2. 2 S-Adenosyl-L-methionine + Uroporphyrinogen III <=> 2 S-Adenosyl-L-homocysteine + Precorrin 2 (R03194, EC 2.1.1.107). Catalysed by uroporphyrin-III C-methyltransferase: COCSUDRAFT_27543.
7. Precorrin 2 => Sirohydrochlorin. Reaction R03947. No gene is listed for this step.

This pathway is Biosynthesis of cofactors - Coccomyxa subellipsoidea.
KEGG pathway csl01240
Class: Pathway map
